Path2Models BMID000000142308: beta-Alanine metabolism
Organism: Streptococcus pneumoniae serotype 14 (strain INV200)
1 reaction and 1 gene.
The model assigns no subsystems; reactions are grouped by the KEGG pathway of their KEGG reaction, so a group may be only a fragment of its pathway. Arrows are two-way because the pipeline did not curate directions.

- H(+) + 5'-S-methyl-5'-thioadenosine + spermine(4+) <-> spermidine(3+) + S-adenosylmethioninaminium in the intracellular. S-adenosylmethioninamine:spermidine 3-aminopropyltransferase (EC 2.5.1.16, 2.5.1.22), encoded by SPNINV200_08430.